One subsystem of SRR9274800.asm1 (Gibbons-Lab/2021_microbiome_course_data), a genome-scale metabolic model of an organism or community that the file does not name: 3 reactions and 2 genes.
The model file names no subsystems; reactions are grouped by the subsystem or pathway that their identifiers have in BiGG, VMH, KEGG or MetaCyc, so a group may be only a fragment of its pathway.

1. UDP-N-acetylglucosamine diphosphorylase
   N-Acetyl-D-glucosamine 1-phosphate + UTP + H+ -> Diphosphate + UDP-N-acetyl-D-glucosamine  (cytosol)
   Genes: k141_86_10

2. UDP-N-acetylglucosamine 1-carboxyvinyltransferase
   Phosphoenolpyruvate + UDP-N-acetyl-D-glucosamine -> Phosphate + UDP-N-acetyl-3-O-(1-carboxyvinyl)-D-glucosamine  (cytosol)
   Genes: k141_11_26

3. UDP-N-acetylglucosamine-N-acetylmuramyl-(pentapeptide)pyrophosphoryl-undecaprenol N-acetylglucosamine transferase
   Undecaprenyl-diphospho-N-acetylmuramoyl-L-alanyl-gamma-D-glutamyl-L-lysyl-D-alanyl-D-alanine + UDP-N-acetyl-D-glucosamine <-> Undecaprenyl-diphospho-N-acetylmuramoyl-(N-acetylglucosamine)-L-alanyl-gamma-D-glutamyl-L-lysyl-D-alanyl-D-alanine + UDP + H+  (cytosol)

Subsystem: Cell Wall/Membrane/Envelope Metabolism